# Biosynthesis of nucleotide sugars - Quillaja saponaria (soapbark tree)
KEGG pathway qsa01250
Organism: Quillaja saponaria (soapbark tree) (Eukaryotes > Plants > Eudicots > Quillaja family)
The steps and any description are KEGG's general ones. This genome's genes are matched to them by orthology.
Class: Pathway map

## UDP-GlcNAc biosynthesis, eukaryotes, Fru-6P => UDP-GlcNAc (module M00892, complete in this genome)
1. D-Fructose 6-phosphate => D-Glucosamine 6-phosphate. L-Glutamine + D-Fructose 6-phosphate <=> L-Glutamate + D-Glucosamine 6-phosphate (R00768, EC 2.6.1.16). Catalysed by glutamine---fructose-6-phosphate transaminase (isomerizing): O6P43_014623, O6P43_020881.
2. D-Glucosamine 6-phosphate => N-Acetyl-D-glucosamine 6-phosphate. Acetyl-CoA + D-Glucosamine 6-phosphate <=> CoA + N-Acetyl-D-glucosamine 6-phosphate (R02058, EC 2.3.1.4). Catalysed by glucosamine-phosphate N-acetyltransferase: O6P43_005944.
3. N-Acetyl-D-glucosamine 6-phosphate <=> N-Acetyl-alpha-D-glucosamine 1-phosphate (R08193, EC 5.4.2.3). Catalysed by phosphoacetylglucosamine mutase: O6P43_034002.
4. N-Acetyl-alpha-D-glucosamine 1-phosphate => UDP-N-acetyl-alpha-D-glucosamine. UTP + N-Acetyl-alpha-D-glucosamine 1-phosphate <=> Diphosphate + UDP-N-acetyl-alpha-D-glucosamine (R00416, EC 2.7.7.23). Catalysed by UDP-N-acetylglucosamine/UDP-N-acetylgalactosamine diphosphorylase: O6P43_013418.

## UDP-Glc biosynthesis, Glc => UDP-Glc (module M00549, complete in this genome)
1. alpha-D-Glucose => alpha-D-Glucose 6-phosphate. ATP + alpha-D-Glucose <=> ADP + alpha-D-Glucose 6-phosphate (R01786, EC 2.7.1.1). Catalysed by hexokinase: O6P43_003961, O6P43_007861, O6P43_018221, O6P43_018678, O6P43_020254, O6P43_027709, O6P43_033962.
2. alpha-D-Glucose 6-phosphate => D-Glucose 1-phosphate. D-Glucose 1-phosphate <=> alpha-D-Glucose 6-phosphate (R00959, EC 5.4.2.2). Catalysed by phosphoglucomutase: O6P43_008291, O6P43_025881, O6P43_032529, O6P43_032534.
3. D-Glucose 1-phosphate => UDP-glucose. UTP + D-Glucose 1-phosphate <=> Diphosphate + UDP-glucose (R00289, EC 2.7.7.64, 2.7.7.9). Catalysed by UTP--glucose-1-phosphate uridylyltransferase: O6P43_014235, O6P43_017113, O6P43_020537; UDP-sugar pyrophosphorylase: O6P43_015120, O6P43_019795.

## UDP-Xyl/L-Ara biosynthesis, UDP-Glc => UDP-Xyl => UDP-L-Ala (module M00997, complete in this genome)
1. UDP-glucose => UDP-glucuronate. UDP-glucose + H2O + 2 NAD+ <=> UDP-glucuronate + 2 NADH + 2 H+ (R00286, EC 1.1.1.22). Catalysed by UDPglucose 6-dehydrogenase: O6P43_002203, O6P43_004421, O6P43_009138, O6P43_025537, O6P43_032925.
2. UDP-glucuronate => UDP-D-xylose. UDP-glucuronate <=> UDP-D-xylose + CO2 (R01384, EC 4.1.1.35). Catalysed by UDP-glucuronate decarboxylase: O6P43_000227, O6P43_003575, O6P43_005690, O6P43_006755, O6P43_007175, O6P43_010377, O6P43_010778, O6P43_021764, O6P43_028259; UDP-apiose/xylose synthase: O6P43_000412, O6P43_000453, O6P43_000454, O6P43_000480, O6P43_028466.
3. UDP-D-xylose <=> UDP-L-arabinose. UDP-L-arabinose <=> UDP-D-xylose (R01473, EC 5.1.3.5). Catalysed by UDP-arabinose 4-epimerase: O6P43_013221.

## UDP-L-Rha biosynthesis, UDP-Glc => UDP-L-Rha (module M01021, complete in this genome)
1. UDP-glucose => UDP-4-dehydro-6-deoxy-D-glucose. UDP-glucose <=> UDP-4-dehydro-6-deoxy-D-glucose + H2O (R00293, EC 4.2.1.76). Catalysed by UDP-glucose 4,6-dehydratase: O6P43_001099, O6P43_013780, O6P43_015574, O6P43_019338, O6P43_021097, O6P43_029238.
2. UDP-4-dehydro-6-deoxy-D-glucose <=> UDP-4-keto-rhamnose (R08704, EC 1.1.1.-, 5.1.3.-). Catalysed by 3,5-epimerase/4-reductase: O6P43_024245, O6P43_034184.
3. UDP-4-keto-rhamnose => UDP-L-rhamnose. UDP-4-keto-rhamnose + NADPH + H+ <=> UDP-L-rhamnose + NADP+ (R08705, EC 1.1.1.-). Catalysed by 3,5-epimerase/4-reductase: O6P43_024245, O6P43_034184.

## UDP-GlcA biosynthesis, myo-inositol => GlcA => UDP-GlcA (module M00994, complete in this genome)
1. myo-Inositol => D-Glucuronate. myo-Inositol + Oxygen <=> D-Glucuronate + H2O (R01184, EC 1.13.99.1). Catalysed by inositol oxygenase: O6P43_001768, O6P43_003934, O6P43_007838, O6P43_018249, O6P43_025151, O6P43_026028, O6P43_033327.
2. D-Glucuronate => D-Glucuronate 1-phosphate. ATP + D-Glucuronate <=> ADP + D-Glucuronate 1-phosphate (R01476, EC 2.7.1.43). Catalysed by glucuronokinase: O6P43_004704, O6P43_008886.
3. D-Glucuronate 1-phosphate => UDP-glucuronate. UTP + D-Glucuronate 1-phosphate <=> Diphosphate + UDP-glucuronate (R01381, EC 2.7.7.64). Catalysed by UDP-sugar pyrophosphorylase: O6P43_015120, O6P43_019795.

## GDP-Man biosynthesis, Man => GDP-Man (module M01015, complete in this genome)
1. D-Mannose => D-Mannose 6-phosphate. ATP + D-Mannose <=> ADP + D-Mannose 6-phosphate (R01326, EC 2.7.1.1). Catalysed by hexokinase: O6P43_003961, O6P43_007861, O6P43_018221, O6P43_018678, O6P43_020254, O6P43_027709, O6P43_033962.
2. D-Mannose 6-phosphate <=> D-Mannose 1-phosphate (R01818, EC 5.4.2.8). Catalysed by phosphomannomutase: O6P43_017588, O6P43_027209.
3. D-Mannose 1-phosphate => GDP-mannose. GTP + D-Mannose 1-phosphate <=> Diphosphate + GDP-mannose (R00885, EC 2.7.7.13). Catalysed by mannose-1-phosphate guanylyltransferase: O6P43_009020, O6P43_014368, O6P43_016727, O6P43_020649, O6P43_022756, O6P43_030915.

## UDP-L-Ara biosynthesis, L-Ala => UDP-L-Ala (module M00998, complete in this genome)
1. L-Arabinose => beta-L-Arabinose 1-phosphate. ATP + L-Arabinose <=> ADP + beta-L-Arabinose 1-phosphate (R01754, EC 2.7.1.46). Catalysed by L-arabinokinase: O6P43_015560, O6P43_019327.
2. beta-L-Arabinose 1-phosphate => UDP-L-arabinose. UTP + beta-L-Arabinose 1-phosphate <=> Diphosphate + UDP-L-arabinose (R03077, EC 2.7.7.64). Catalysed by UDP-sugar pyrophosphorylase: O6P43_015120, O6P43_019795.

## GDP-L-Fuc biosynthesis, GDP-Man => GDP-L-Fuc (module M01016, complete in this genome)
1. GDP-mannose => GDP-4-dehydro-6-deoxy-D-mannose. GDP-mannose <=> GDP-4-dehydro-6-deoxy-D-mannose + H2O (R00888, EC 4.2.1.47). Catalysed by GDPmannose 4,6-dehydratase: O6P43_024849, O6P43_033628.
2. GDP-4-dehydro-6-deoxy-D-mannose => GDP-L-fucose. GDP-L-fucose + NADP+ <=> GDP-4-dehydro-6-deoxy-D-mannose + NADPH + H+ (R05692, EC 1.1.1.271). Catalysed by GDP-L-fucose synthase: O6P43_002954, O6P43_022236.

## GDP-L-Fuc biosynthesis, L-Fuc => GDP-L-Fuc (module M01001, complete in this genome)
1. L-Fucose => L-Fucose 1-phosphate. ATP + L-Fucose <=> ADP + L-Fucose 1-phosphate (R03161, EC 2.7.1.52). Catalysed by fucokinase / fucose-1-phosphate guanylyltransferase: O6P43_027403.
2. L-Fucose 1-phosphate => GDP-L-fucose. GTP + L-Fucose 1-phosphate <=> Diphosphate + GDP-L-fucose (R01951, EC 2.7.7.30). Catalysed by fucokinase / fucose-1-phosphate guanylyltransferase: O6P43_027403.

## CMP-KDO biosynthesis, ribulose-5P => CMP-KDO (module M00063, partly present)
1. D-Ribulose 5-phosphate => D-Arabinose 5-phosphate. D-Arabinose 5-phosphate <=> D-Ribulose 5-phosphate (R01530, EC 5.3.1.13). Catalysed by arabinose-5-phosphate isomerase: O6P43_006890, O6P43_010495.
2. D-Arabinose 5-phosphate => 3-Deoxy-D-manno-octulosonate 8-phosphate. 3-Deoxy-D-manno-octulosonate 8-phosphate + Orthophosphate <=> Phosphoenolpyruvate + D-Arabinose 5-phosphate + H2O (R03254, EC 2.5.1.55). Catalysed by 2-dehydro-3-deoxyphosphooctonate aldolase (KDO 8-P synthase): O6P43_017269, O6P43_026890.
3. 3-Deoxy-D-manno-octulosonate 8-phosphate => 3-Deoxy-D-manno-octulosonate. Reaction R03350. No gene is listed for this step.
4. 3-Deoxy-D-manno-octulosonate => CMP-3-deoxy-D-manno-octulosonate. CTP + 3-Deoxy-D-manno-octulosonate <=> Diphosphate + CMP-3-deoxy-D-manno-octulosonate (R03351, EC 2.7.7.38). Catalysed by 3-deoxy-manno-octulosonate cytidylyltransferase (CMP-KDO synthetase): O6P43_000954.

## Further reactions
D-Fructose 6-phosphate <=> D-Mannose 6-phosphate. D-Mannose 6-phosphate <=> D-Fructose 6-phosphate (R00772, EC 5.3.1.8). Catalysed by mannose-6-phosphate isomerase: O6P43_005618, O6P43_009292.
N-Acetyl-alpha-D-galactosamine 1-phosphate => UDP-N-acetyl-D-galactosamine. UTP + N-Acetyl-alpha-D-galactosamine 1-phosphate <=> Diphosphate + UDP-N-acetyl-D-galactosamine (R10183, EC 2.7.7.83). Catalysed by UDP-N-acetylglucosamine/UDP-N-acetylgalactosamine diphosphorylase: O6P43_013418.
alpha-D-Galactose 1-phosphate => UDP-alpha-D-galactose. UDP-glucose + alpha-D-Galactose 1-phosphate <=> D-Glucose 1-phosphate + UDP-alpha-D-galactose (R00955, EC 2.7.7.12). Catalysed by UDPglucose--hexose-1-phosphate uridylyltransferase: O6P43_009848.
UDP-glucuronate <=> UDP-D-galacturonate (R01385, EC 5.1.3.6). Catalysed by UDP-glucuronate 4-epimerase: O6P43_002605, O6P43_002942, O6P43_017438, O6P43_022251, O6P43_023574, O6P43_024297, O6P43_027081, O6P43_029932, O6P43_034137.
UDP-glucose <=> UDP-alpha-D-galactose (R00291, EC 5.1.3.2). Catalysed by UDP-glucose 4-epimerase: O6P43_004196, O6P43_024049, O6P43_024214, O6P43_034211, O6P43_034348.
D-Glucose 1-phosphate => ADP-glucose. ATP + D-Glucose 1-phosphate <=> Diphosphate + ADP-glucose (R00948, EC 2.7.7.27). Catalysed by glucose-1-phosphate adenylyltransferase: O6P43_003411, O6P43_010951, O6P43_011583, O6P43_014427, O6P43_016197, O6P43_018598, O6P43_020693, O6P43_021604.
GDP-mannose <=> GDP-L-galactose (R00889, EC 5.1.3.18). Catalysed by GDP-D-mannose 3', 5'-epimerase: O6P43_007627, O6P43_011209.
GDP-mannose <=> GDP-L-gulose (R07672, EC 5.1.3.18). Catalysed by GDP-D-mannose 3', 5'-epimerase: O6P43_007627, O6P43_011209.
alpha-D-Glucose 6-phosphate <=> D-Fructose 6-phosphate (R13199, EC 5.3.1.9). Catalysed by glucose-6-phosphate isomerase: O6P43_015372, O6P43_018824.
UDP-glucose => UDP-6-sulfoquinovose. UDP-glucose + Sulfite <=> UDP-6-sulfoquinovose + H2O (R05775, EC 3.13.1.1). Catalysed by UDP-sulfoquinovose synthase: O6P43_015899.
UDP-glucuronate => UDP-apiose. UDP-glucuronate <=> UDP-apiose + CO2 (R01386). Catalysed by UDP-apiose/xylose synthase: O6P43_000412, O6P43_000453, O6P43_000454, O6P43_000480, O6P43_028466.
UDP-L-arabinose <=> UDP-L-arabinofuranose (R09009, EC 5.4.99.30). Catalysed by reversibly glycosylated polypeptide / UDP-arabinopyranose mutase: O6P43_002245, O6P43_004379, O6P43_007736, O6P43_009191, O6P43_011309, O6P43_022931, O6P43_025570, O6P43_032890.
D-Fructose => D-Fructose 6-phosphate. ATP + D-Fructose <=> ADP + D-Fructose 6-phosphate (R00760, EC 2.7.1.1, 2.7.1.4). Catalysed by hexokinase: O6P43_003961, O6P43_007861, O6P43_018221, O6P43_018678, O6P43_020254, O6P43_027709, O6P43_033962; fructokinase: O6P43_000066, O6P43_000068, O6P43_005463, O6P43_005522, O6P43_008290, O6P43_020596, O6P43_028104.
D-Glucosamine => D-Glucosamine 6-phosphate. ATP + D-Glucosamine <=> ADP + D-Glucosamine 6-phosphate (R01961, EC 2.7.1.1). Catalysed by hexokinase: O6P43_003961, O6P43_007861, O6P43_018221, O6P43_018678, O6P43_020254, O6P43_027709, O6P43_033962.
D-Galacturonate => 1-Phospho-alpha-D-galacturonate. ATP + D-Galacturonate <=> ADP + 1-Phospho-alpha-D-galacturonate (R01980, EC 2.7.1.44). Catalysed by galacturonokinase: O6P43_003894.
N-Acetyl-D-galactosamine => N-Acetyl-alpha-D-galactosamine 1-phosphate. N-Acetyl-D-galactosamine + ATP <=> N-Acetyl-alpha-D-galactosamine 1-phosphate + ADP (R08967, EC 2.7.1.157). Catalysed by N-acetylgalactosamine kinase: O6P43_003695, O6P43_021884.

## Modules complete in this genome
UDP-Glc biosynthesis, Glc => UDP-Glc (M00549)
UDP-GlcNAc biosynthesis, eukaryotes, Fru-6P => UDP-GlcNAc (M00892)
UDP-L-Ara biosynthesis, L-Ala => UDP-L-Ala (M00998)
GDP-L-Fuc biosynthesis, GDP-Man => GDP-L-Fuc (M01016)
UDP-Xyl/L-Ara biosynthesis, UDP-Glc => UDP-Xyl => UDP-L-Ala (M00997)
UDP-GlcA/GalA biosynthesis, UDP-Glc => UDP-GlcA => UDP-GalA (M00999)
UDP-L-Rha biosynthesis, UDP-Glc => UDP-L-Rha (M01021)
UDP-GlcA biosynthesis, myo-inositol => GlcA => UDP-GlcA (M00994)
UDP-GlcNAc biosynthesis, GlcNAc => UDP-GlcNAc (M01003)
GDP-Man biosynthesis, Man => GDP-Man (M01015)
GDP-L-Fuc biosynthesis, L-Fuc => GDP-L-Fuc (M01001)
GDP-Man biosynthesis, Fru-6P => GDP-Man (M01000)
